Terpenoid backbone biosynthesis in an organism or community that the file does not name
Subsystem of GCF_964063445.1_Pediococcus_parvulus_IOEB-8801_protein_gapfilled_noO2_appliedMedium (Shinzen31/models_gapfilled), a genome-scale metabolic model of an organism or community that the file does not name. It holds 6 reactions and 6 genes.
The model file names no subsystems; reactions are grouped by the subsystem or pathway that their identifiers have in BiGG, VMH, KEGG or MetaCyc, so a group may be only a fragment of its pathway.

1. (R)-Mevalonate:NADP+ oxidoreductase (CoA acylating), EC 1.1.1.34
   HMG-CoA + 2 NADPH + 2 H+ => Mevalonic acid + 2 NADP + CoA  (cytosol)
   Genes: WP_260280943.1

2. ATP:(R)-mevalonate 5-phosphotransferase, EC 2.7.1.36
   ATP + Mevalonic acid => ADP + H+ + 5-phosphomevalonate  (cytosol)
   Genes: WP_068807281.1

3. ATP:(R)-5-phosphomevalonate phosphotransferase, EC 2.7.4.2
   5-phosphomevalonate + ATP + H+ => ADP + 5-diphosphomevalonate  (cytosol)
   Genes: WP_068807287.1

4. ATP:(R)-5-diphosphomevalonate carboxy-lyase (adding ATP; isopentenyl-diphosphate-forming), EC 4.1.1.33
   5-diphosphomevalonate + ATP => Isopentenyldiphosphate + ADP + Phosphate + CO2  (cytosol)
   Genes: WP_269746245.1

5. Geranyl-diphosphate:isopentenyl-diphosphate geranyltrans-transferase, EC 2.5.1.10
   Geranyldiphosphate + Isopentenyldiphosphate => Farnesyldiphosphate + PPi + H+  (cytosol)
   Genes: WP_057783486.1

6. Isopentenyl-diphosphate delta3-delta2-isomerase, EC 5.3.3.2
   Isopentenyldiphosphate <=> DMAPP  (cytosol)
   Genes: WP_068807290.1